One subsystem of Gut microbiome atlas model msp_0107, a genome-scale metabolic model of Anaerostipes hadrus 1 (metagenomic species pangenome msp_0107): 81 reactions.
The model file names no subsystems; reactions are grouped by the subsystem or pathway that their identifiers have in BiGG, VMH, KEGG or MetaCyc, so a group may be only a fragment of its pathway.

1. ATP phosphohydrolase (protein-secreting), EC 3.6.1.3, 3.6.1.5, 3.6.1.8, 3.6.1.15, 3.6.3.1, 3.6.3.2, 3.6.3.3, 3.6.3.4, 3.6.3.5, 3.6.3.6, 3.6.3.7, 3.6.3.8, 3.6.3.9, 3.6.3.10, 3.6.3.11, 3.6.3.12, 3.6.3.14, 3.6.3.15, 3.6.3.16, 3.6.3.17, 3.6.3.18, 3.6.3.19, 3.6.3.20, 3.6.3.21, 3.6.3.22, 3.6.3.23, 3.6.3.24, 3.6.3.25, 3.6.3.26, 3.6.3.27, 3.6.3.28, 3.6.3.29, 3.6.3.30, 3.6.3.31, 3.6.3.32, 3.6.3.33, 3.6.3.34, 3.6.3.35, 3.6.3.36, 3.6.3.37, 3.6.3.38, 3.6.3.39, 3.6.3.40, 3.6.3.41, 3.6.3.42, 3.6.3.43, 3.6.3.44, 3.6.3.46, 3.6.3.47, 3.6.3.48, 3.6.3.49, 3.6.3.50, 3.6.3.51, 3.6.3.52, 3.6.3.53, 3.6.4.1, 3.6.4.2, 3.6.4.3, 3.6.4.4, 3.6.4.5, 3.6.4.6, 3.6.4.7, 3.6.4.8, 3.6.4.9, 3.6.4.10, 3.6.4.11, 3.6.1.-
   H2O + ATP => ADP + Phosphate + H+  (cytosol)

2. ATP pyrophosphate-lyase (cyclizing), EC 4.6.1.1
   ATP => PPi + cAMP  (cytosol)

3. Adenosine 3',5'-phosphate 5'-nucleotidohydrolase, EC 3.1.4.17
   H2O + cAMP => AMP  (cytosol)

4. ATP:AMP phosphotransferase, EC 2.7.4.3
   ATP + AMP <=> 2 ADP  (cytosol)

5. Urea amidohydrolase, EC 3.5.1.5
   H2O + 2 H+ + Urea => CO2 + 2 NH3  (cytosol)

6. AMP phosphoribohydrolase, EC 3.2.2.4
   H2O + AMP <=> ribose-5-phosphate + Adenine  (cytosol)

7. AMP:pyrophosphate phosphoribosyltransferase, EC 2.4.2.7, 2.4.2.8
   PRPP + Adenine => PPi + AMP  (cytosol)

8. Adenine aminohydrolase, EC 3.5.4.2
   H2O + H+ + Adenine => NH3 + HYXN  (cytosol)

9. IMP:pyrophosphate phosphoribosyltransferase, EC 2.4.2.8
   PRPP + HYXN => PPi + IMP  (cytosol)

10. Inosine 5'-monophosphate phosphohydrolase, EC 3.1.3.5, 3.1.3.5
   H2O + IMP => Phosphate + H+ + Inosine  (cytosol)

11. Inosine ribohydrolase, EC 3.2.2.1, 3.2.2.2, 3.2.2.8
   H2O + Inosine <=> D-Ribose + HYXN  (cytosol)

12. Adenosine ribohydrolase, EC 3.2.2.1, 3.2.2.7, 3.2.2.8
   H2O + Adenosine <=> D-Ribose + Adenine  (cytosol)

13. Guanosine ribohydrolase, EC 3.2.2.1, 3.2.2.8
   H2O + Guanosine <=> D-Ribose + Guanine  (cytosol)

14. Xanthosine ribohydrolase, EC 3.2.2.1, 3.2.2.8
   H2O + Xanthosine <=> D-Ribose + XAN  (cytosol)

15. Xanthine:NAD+ oxidoreductase, EC 1.17.1.4, 1.1.1.204
   H2O + NAD + HYXN <=> NADH + H+ + XAN  (cytosol)

16. xanthine:NAD+ oxidoreductase, EC 1.17.1.4, 1.1.1.204
   H2O + NAD + XAN => NADH + H+ + Urate  (cytosol)

17. XMP:pyrophosphate phosphoribosyltransferase, EC 2.4.2.22, 2.4.2.8
   PRPP + XAN => PPi + XMP  (cytosol)

18. IMP:NAD+ oxidoreductase, EC 1.1.1.205
   H2O + NAD + IMP <=> NADH + H+ + XMP  (cytosol)

19. Xanthosine-5'-phosphate:ammonia ligase (AMP-forming), EC 6.3.4.1, 6.3.5.2
   ATP + NH3 + XMP <=> PPi + AMP + H+ + GMP  (cytosol)

20. ATP:(d)GMP phosphotransferase, EC 2.7.4.8
   ATP + GMP <=> ADP + GDP  (cytosol)

21. NADH:guanosine-5'-phosphate oxidoreductase(deaminating), EC 1.6.6.8, 1.7.1.7
   NADPH + 2 H+ + GMP => NADP + NH3 + IMP  (cytosol)

22. IMP 1,2-hydrolase (decyclizing), EC 3.5.4.10
   H2O + IMP <=> FAICAR  (cytosol)

23. IMP:L-aspartate ligase (GDP-forming), EC 6.3.4.4
   GTP + L-Aspartate + IMP <=> Phosphate + GDP + 2 H+ + Adenylosuccinate  (cytosol)

24. N6-(1,2-Dicarboxyethyl)AMP AMP-lyase, EC 4.3.2.2
   Adenylosuccinate <=> AMP + Fumarate  (cytosol)

25. 1-(5'-Phosphoribosyl)-5-amino-4-(N-succinocarboxamide)-imidazole, EC 4.3.2.2
   SAICAR <=> Fumarate + AICAR  (cytosol)

26. 10-Formyltetrahydrofolate:5'-phosphoribosyl-5-amino-4-, EC 2.1.2.3
   10-Formyltetrahydrofolate + AICAR => Tetrahydrofolate + FAICAR  (cytosol)

27. Guanosine 5'-monophosphate phosphohydrolase, EC 3.1.3.5, 3.1.3.5
   H2O + GMP => Phosphate + H+ + Guanosine  (cytosol)

28. guanosine:orthophosphate ribosyltransferase, EC 2.4.2.1, 2.4.2.15
   Phosphate + H+ + Guanosine <=> Guanine + Ribose 1-phosphate  (cytosol)

29. GMP:pyrophosphate phosphoribosyltransferase, EC 2.4.2.7, 2.4.2.8, 2.4.2.22
   PRPP + Guanine => PPi + GMP  (cytosol)

30. Deoxyguanosine:orthophosphate ribosyltransferase, EC 2.4.2.1, 2.4.2.4
   Phosphate + H+ + Deoxyguanosine <=> Guanine + deoxyribose-1-phosphate  (cytosol)

31. Deoxyadenosine:orthophosphate ribosyltransferase, EC 2.4.2.1, 2.4.2.4
   Phosphate + H+ + Deoxyadenosine <=> Adenine + deoxyribose-1-phosphate  (cytosol)

32. Adenosine:orthophosphate ribosyltransferase, EC 2.4.2.1
   Phosphate + H+ + Adenosine <=> Adenine + Ribose 1-phosphate  (cytosol)

33. inosine:orthophosphate ribosyltransferase, EC 2.4.2.1, 2.4.2.15
   Phosphate + H+ + Inosine <=> HYXN + Ribose 1-phosphate  (cytosol)

34. Deoxyinosine:orthophosphate ribosyltransferase, EC 2.4.2.1, 2.4.2.4
   Phosphate + H+ + Deoxyinosine <=> HYXN + deoxyribose-1-phosphate  (cytosol)

35. Xanthosine:orthophosphate ribosyltransferase, EC 2.4.2.1
   Phosphate + H+ + Xanthosine <=> XAN + Ribose 1-phosphate  (cytosol)

36. Xanthosine-5'-phosphate:L-glutamine amido-ligase (AMP-forming), EC 6.3.5.2
   H2O + ATP + L-Glutamine + XMP => PPi + AMP + L-Glutamate + H+ + GMP  (cytosol)

37. Xanthosine 5'-phosphate phosphohydrolase, EC 3.1.3.5, 3.1.3.5
   H2O + XMP => Phosphate + H+ + Xanthosine  (cytosol)

38. Adenosine 5'-monophosphate phosphohydrolase, EC 3.1.3.5, 3.1.3.5
   H2O + AMP => Phosphate + H+ + Adenosine  (cytosol)

39. ATP:adenosine 5'-phosphotransferase, EC 2.7.1.20, 2.7.1.74
   ATP + Adenosine => ADP + AMP  (cytosol)

40. ATP:nucleoside-diphosphate phosphatransferase, EC 2.7.4.6
   ATP + GDP <=> ADP + GTP  (cytosol)

41. ATP:nucleoside-diphosphate phosphatransferase, EC 2.7.4.6
   ATP + NDP <=> ADP + NTP  (cytosol)

42. Guanosine 5'-triphosphate pyrophosphohydrolase, EC 3.6.1.8, 3.6.1.19
   H2O + GTP => PPi + GMP  (cytosol)

43. ATP:GTP 3'-pyrophosphotransferase, EC 2.7.6.5
   ATP + GTP => AMP + Guanosine 5'-triphosphate,3'-diphosphate  (cytosol)

44. Guanosine 3'-diphosphate 5'-triphosphate 5'-phosphohydrolase, EC 3.6.1.11, 3.6.1.40
   H2O + Guanosine 5'-triphosphate,3'-diphosphate => Phosphate + H+ + Guanosine 3',5'-bis(diphosphate)  (cytosol)

45. Guanosine-3',5'-bis(diphosphate) 3'-pyrophosphohydrolase, EC 3.1.7.2
   H2O + Guanosine 3',5'-bis(diphosphate) => PPi + GDP  (cytosol)

46. GTP:pyruvate O2-phosphotransferase, EC 2.7.1.40
   GDP + Phosphoenolpyruvate => Pyruvate + GTP  (cytosol)

47. GTP pyrophosphate-lyase (cyclizing), EC 4.6.1.1, 4.6.1.2
   GTP => PPi + cGMP  (cytosol)

48. ATP:nucleoside-diphosphate phosphatransferase, EC 2.7.4.6
   ATP + IDP <=> ADP + ITP  (cytosol)

49. Inosine 5'-triphosphate pyrophosphohydrolase, EC 3.6.1.8, 3.6.1.19
   H2O + ITP => PPi + IMP  (cytosol)

50. ADPribose ribophosphohydrolase, EC 3.6.1.13
   H2O + ADPribose => AMP + ribose-5-phosphate  (cytosol)

51. 5-Phosphoribosylamine:pyrophosphate phosphoribosyltransferase, EC 2.4.2.14
   H2O + L-Glutamine + PRPP => PPi + L-Glutamate + 5-Phosphoribosylamine  (cytosol)

52. 5-Phospho-D-ribosylamine:glycine ligase (ADP-forming), EC 6.3.4.13
   ATP + Glycine + 5-Phosphoribosylamine => ADP + Phosphate + H+ + GAR  (cytosol)

53. 10-Formyltetrahydrofolate:5'-phosphoribosylglycinamide, EC 2.1.2.2
   10-Formyltetrahydrofolate + GAR => H+ + Tetrahydrofolate + N-Formyl-GAR  (cytosol)

54. 5'-Phosphoribosylformylglycinamide:L-glutamine amido-ligase, EC 6.3.5.3
   H2O + ATP + L-Glutamine + N-Formyl-GAR => ADP + Phosphate + L-Glutamate + H+ + 5'-Phosphoribosylformylglycinamidine  (cytosol)

55. 2-(Formamido)-N1-(5-phosphoribosyl)acetamidine cyclo-ligase, EC 6.3.3.1
   ATP + 5'-Phosphoribosylformylglycinamidine <=> ADP + Phosphate + H+ + AIR  (cytosol)

56. P1,P4-Bis(5'-nucleosyl)-tetraphosphate nucleotidohydrolase, EC 3.6.1.17
   H2O + GppppG => GTP + GMP  (cytosol)

57. P1,P4-Bis(5'-nucleosyl)-tetraphosphate nucleotidohydrolase, EC 3.6.1.17
   H2O + XppppX => XMP + XTP  (cytosol)

58. XTP pyrophosphohydrolase, EC 3.6.1.19
   H2O + XTP => PPi + XMP  (cytosol)

59. ATP:nucleoside-diphosphate phosphatransferase, EC 2.7.4.6
   ATP + dIDP <=> ADP + dITP  (cytosol)

60. 2'-Deoxyinosine-5'-triphosphate pyrophosphohydrolase, EC 3.6.1.19
   H2O + dITP => PPi + dIMP  (cytosol)

61. 2',3'-Cyclic AMP 3'-nucleotidohydrolase, EC 3.1.4.16
   H2O + 2',3'-Cyclic AMP => 3'-AMP  (cytosol)

62. 3'-Adenosine monophosphate phosphohydrolase, EC 3.1.3.6
   H2O + 3'-AMP => Phosphate + H+ + Adenosine  (cytosol)

63. 1-(5-Phosphoribosyl)-5-amino-4-carboxyimidazole:L-aspartate ligase, EC 6.3.2.6
   ATP + L-Aspartate + 5'-Phosphoribosyl-4-carboxy-5-aminoimidazole => ADP + Phosphate + 2 H+ + SAICAR  (cytosol)

64. 2',3'-Cyclic GMP 3'-nucleotidohydrolase, EC 3.1.4.16
   H2O + 2',3'-Cyclic GMP => Gp  (cytosol)

65. Guanosine 3'-phosphate phosphohydrolase, EC 3.1.3.6
   H2O + Gp => Phosphate + H+ + Guanosine  (cytosol)

66. 5-carboxyamino-1-(5-phospho-D-ribosyl)imidazole carboxymutase, EC 5.4.99.18
   5'-Phosphoribosyl-4-carboxy-5-aminoimidazole => H+ + 5-phosphoribosyl-5-carboxyaminoimidazole  (cytosol)

67. Ribonucleotide reductase: GDP, EC 1.17.4.1
   GDP + trdrd => H2O + dGDP + trdox  (cytosol)

68. ATP:nucleoside-diphosphate phosphatransferase, EC 2.7.4.6
   ATP + dGDP <=> ADP + dGTP  (cytosol)

69. 2'-Deoxyguanosine 5'-triphosphate pyrophosphohydrolase, EC 3.6.1.19
   H2O + dGTP => PPi + dGMP  (cytosol)

70. 2'-Deoxyguanosine 5'-monophosphate phosphohydrolase, EC 3.1.3.5, 3.1.3.5
   H2O + dGMP => Phosphate + H+ + Deoxyguanosine  (cytosol)

71. dGTP triphosphohydrolase, EC 3.1.5.1
   H+ + Deoxyguanosine + Triphosphate => H2O + dGTP  (cytosol)

72. ATP:(d)GMP phosphotransferase, EC 2.7.4.12, 2.7.4.8
   ATP + dGMP <=> ADP + dGDP  (cytosol)

73. dATP:pyruvate O2-phosphotransferase, EC 2.7.1.40
   Phosphoenolpyruvate + dGDP => Pyruvate + dGTP  (cytosol)

74. Ribonucleotide reductase: GTP, EC 1.17.4.2
   GTP + trdrd => H2O + dGTP + trdox  (cytosol)

75. ADP:ATP adenylyltransferase, EC 2.7.7.53
   Phosphate + H+ + AppppA => ATP + ADP  (cytosol)

76. P1,P4-Bis(5'-adenosyl) tetraphosphate nucleotidohydrolase, EC 3.6.1.17
   H2O + AppppA => ATP + AMP  (cytosol)

77. ATP:adenylylsulfate 3'-phosphotransferase, EC 2.7.1.25
   ATP + APS => ADP + 3-phosphoadenylylsulfate  (cytosol)

78. ATP:sulfate adenylyltransferase, EC 2.7.7.4
   ATP + Sulfate + H+ => PPi + APS  (cytosol)

79. APS:ATP adenylyltransferase, EC 2.7.7.53
   ATP + APS => Sulfate + H+ + AppppA  (cytosol)

80. (S)-Ureidoglycolate:NAD+ oxidoreductase, EC 1.1.1.154
   NADH + H+ + Oxalurate => NAD + Ureidoglycolate  (cytosol)

81. (S)-Ureidoglycolate:NADP+ oxidoreductase, EC 1.1.1.154
   NADP + Ureidoglycolate <=> NADPH + H+ + Oxalurate  (cytosol)

Subsystem: Purine metabolism